Pathway: Glutathione metabolism - Streptococcus pneumoniae TCH8431/19A (serotype 19A)
KEGG pathway snc00480
Organism: Streptococcus pneumoniae TCH8431/19A (serotype 19A) (Prokaryotes > Bacteria > Bacilli > Streptococcus)
Genes are placed on KEGG's reference pathway by orthology. The organism may not use every step.
Only part of this genome's gene assignments is listed here.
Class: Metabolism > Metabolism of other amino acids

Reactions
  NADPH + Glutathione disulfide => NADP+ + Glutathione. 2 Glutathione + NADP+ <=> Glutathione disulfide + NADPH + H+ (R00115, EC 1.8.1.7). Catalysed by glutathione reductase (NADPH): gor (HMPREF0837_11709).
  Glutathione => Glutathione disulfide. Hydrogen peroxide + 2 Glutathione <=> Glutathione disulfide + 2 H2O (R00274, EC 1.11.1.9). Catalysed by glutathione peroxidase: HMPREF0837_10615.
  Cys-Gly => Glycine + L-Cysteine. Cys-Gly + H2O <=> L-Cysteine + Glycine (R00899, EC 3.4.11.2). Catalysed by aminopeptidase N: HMPREF0837_11695.
  R-S-Cysteinylglycine => S-Substituted L-cysteine + Glycine. R-S-Cysteinylglycine + H2O <=> S-Substituted L-cysteine + Glycine (R04951, EC 3.4.11.2). Catalysed by aminopeptidase N: HMPREF0837_11695.
  NADP+ => NADPH. 6-Phospho-D-gluconate + NADP+ <=> D-Ribulose 5-phosphate + CO2 + NADPH + H+ (R01528, EC 1.1.1.44). Catalysed by 6-phosphogluconate dehydrogenase: gnd (HMPREF0837_10672).
  NADP+ => NADPH. beta-D-Glucose 6-phosphate + NADP+ <=> D-Glucono-1,5-lactone 6-phosphate + NADPH + H+ (R02736, EC 1.1.1.363, 1.1.1.49). Catalysed by glucose-6-phosphate 1-dehydrogenase: zwf (HMPREF0837_11258).
  Putrescine => Spermidine. S-Adenosylmethioninamine + Putrescine <=> 5'-Methylthioadenosine + Spermidine (R01920, EC 2.5.1.16). Catalysed by spermidine synthase: speE (HMPREF0837_11567).
  Cadaverine => Aminopropylcadaverine. S-Adenosylmethioninamine + Cadaverine <=> 5'-Methylthioadenosine + Aminopropylcadaverine (R08359, EC 2.5.1.16). Catalysed by spermidine synthase: speE.
